Vitamin B12 metabolism in Escherichia coli KTE218
Subsystem of AGORA2 Escherichia coli KTE218, a genome-scale metabolic model of Escherichia coli KTE218, version 2.01. It holds 20 reactions and 13 genes.

1. adenosylcobinamide-phosphate synthase, EC 6.3.1.10
   adenosyl-cobyric acid + 1-Aminopropan-2-ol + ATP => Adenosyl cobinamide + ADP + H+ + phosphate  (cytosol)
   Genes: 1181764.3.1982.peg

2. Adenosyl cobinamide kinase, EC 2.7.1.156
   Adenosyl cobinamide + ATP => Adenosyl cobinamide phosphate + ADP + H+  (cytosol)
   Genes: A17A_RS09555 or (A17A_RS18760 or WP_000951859.1)

3. Adenosyl cobinamide phosphate guanyltransferase, EC 2.7.1.156
   Adenosyl cobinamide phosphate + GTP + H+ => Adenosine-GDP-cobinamide + Diphosphate  (cytosol)
   Genes: 1181764.3.2908_35.peg

4. Adenosylcobalamin 5-phosphate synthase, EC 3.1.3.73
   Adenosine-GDP-cobinamide + N1-(alpha-D-ribosyl)-5,6-dimethylbenzimidazole => Adenosylcobalamin + GMP + H+  (cytosol)
   Genes: 1181764.3.2907_37.peg

5. cob(I)alamin adenosyltransferase, EC 2.5.1.17
   ATP + Cob(I)alamin + H+ <=> Adenosylcobalamin + triphosphate(5-)  (cytosol)

6. Cobinamide adenyltransferase, EC 2.5.1.17
   ATP + Cobinamide + H+ <=> Adenosyl cobinamide + triphosphate(5-)  (cytosol)
   Genes: A17A_RS12855

7. Adenosyl cobinamide kinase (GTP), EC 2.7.1.156
   Adenosyl cobinamide + GTP => Adenosyl cobinamide phosphate + GDP + H+  (cytosol)
   Genes: A17A_RS09555 or (WP_000951859.1 or A17A_RS18760)

8. adenosylcobinamide-phosphate synthase, EC 6.3.1.10
   adenosyl-cobyric acid + D-1-Aminopropan-2-ol O-phosphate + ATP => Adenosyl cobinamide phosphate + ADP + H+ + phosphate  (cytosol)
   Genes: 1181764.3.1982.peg

9. precorrin-4 C11-methyltransferase, EC 2.1.1.133
   S-Adenosyl-L-methionine + cobalt-precorrin 4 => S-Adenosyl-L-homocysteine + cobalt-precorrin 5 + H+  (cytosol)

10. S adenosyl L methionine precorrin 1 C methyltransferase
   S-Adenosyl-L-methionine + Precorrin 1 <=> S-Adenosyl-L-homocysteine + dihydrosirohydrochlorin  (cytosol)
   Genes: A17A_RS02605

11. S adenosyl L methionine uroporphyrinogen III C methyltransferase
   S-Adenosyl-L-methionine + Uroporphyrinogen III <=> S-Adenosyl-L-homocysteine + H+ + Precorrin 1  (cytosol)
   Genes: A17A_RS02605

12. sirohydrochlorin dehydrogenase (NAD), EC 1.3.1.76, 2.1.1.107
   dihydrosirohydrochlorin + NAD+ => H+ + NADH + sirohydrochlorin  (cytosol)
   Genes: 1181764.3.4397_1_2.peg or 1181764.3.4397_1_2.peg

13. sirohydrochlorin ferrochelatase, EC 2.1.1.107, 1.3.1.76, 4.99.1.4
   Fe2+ + sirohydrochlorin => 3 H+ + Siroheme  (cytosol)
   Genes: A17A_RS02605

14. precorrin-5 C1-methyltransferase, EC 2.1.1.-
   S-Adenosyl-L-methionine + cobalt-precorrin 5 + H2O => Acetaldehyde + S-Adenosyl-L-homocysteine + cobalt-precorrin 6 + H+  (cytosol)

15. Oxygen Independent coproporphyrinogen-III oxidase, EC 1.3.99.22
   2 S-Adenosyl-L-methionine + Coproporphyrinogen III => 2 CO2 + 2 5-Deoxyadenosine + 2 L-methionine + Protoporphyrinogen IX  (cytosol)
   Genes: A17A_RS22290

16. protoporphyrinogen oxidase (anaerobic), EC 1.3.3.4
   3 Fumarate + Protoporphyrinogen IX => Protoporphyrin + 3 Succinate  (cytosol)
   Genes: A17A_RS00035

17. cob(II)yrinic acid a,c-diamide reductase, EC 1.16.8.1
   2 Cob(II)yrinate a,c diamide + NADH => 2 Cob(I)yrinate a,c diamide + H+ + NAD+  (cytosol)

18. cob(I)yrinic acid a,c-diamide adenosyltransferase, EC 2.5.1.17
   ATP + Cob(I)yrinate a,c diamide + H+ => Adenosyl cobyrinate diamide + triphosphate(5-)  (cytosol)
   Genes: 1181764.3.2207_31.peg

19. L threonine kinase, EC 2.7.1.177
   ATP + L-threonine => ADP + H+ + L-Threonine O-3-phosphate  (cytosol)

20. alpha-ribazole 5-phosphate phosphatase, EC 3.1.3.-
   N1-(5-Phospho-alpha-D-ribosyl)-5,6-dimethylbenzimidazole + H2O => phosphate + N1-(alpha-D-ribosyl)-5,6-dimethylbenzimidazole  (cytosol)
   Genes: A17A_RS16005

Genes: 1181764.3.2908_35.peg, 1181764.3.1982.peg, A17A_RS09555, A17A_RS18760, WP_000951859.1, 1181764.3.2907_37.peg, A17A_RS12855, A17A_RS22290, 1181764.3.2207_31.peg, A17A_RS02605, A17A_RS00035, A17A_RS16005, 1181764.3.4397_1_2.peg